One subsystem of Gut microbiome atlas model msp_0808, a genome-scale metabolic model of [Clostridium] sp. CAG:288 (metagenomic species pangenome msp_0808): 4 reactions.
The model file names no subsystems; reactions are grouped by the subsystem or pathway that their identifiers have in BiGG, VMH, KEGG or MetaCyc, so a group may be only a fragment of its pathway.

1. Taurocholate amidohydrolase, EC 3.5.1.24
   H2O + Taurocholate ⇌ Taurine + Cholate  (cytosol)

2. chenodeoxycholoyltaurine amidohydrolase, EC 3.5.1.24, 3.5.1.74
   H2O + Taurochenodeoxycholate ⇌ Taurine + Chenodiol  (cytosol)

3. Glycochenodeoxycholate amidohydrolase, EC 3.5.1.24
   H2O + Glycochenodeoxycholate ⇌ Glycine + Chenodiol  (cytosol)

4. Glycocholate amidohydrolase, EC 3.5.1.24
   H2O + Glycocholate ⇌ Glycine + Cholate  (cytosol)

Subsystem: Primary bile acid biosynthesis